Cardiolipin Biosynthesis CL(20:3(11Z,14Z,17Z)/14:0/18:4(6Z,9Z,12Z,15Z)/18:2(9Z,12Z)) (SMP0307453)

Organism: Mus musculus
Category: Metabolite Pathway / Metabolic

Summary:
Cardiolipin (CL) is an important component of the inner mitochondrial membrane where it constitutes about 20% of the total lipid composition. It is essential for the optimal function of numerous enzymes that are involved in mitochondrial energy metabolism (Wikipedia). Cardiolipin biosynthesis occurs mainly in the mitochondria, but there also exists an alternative synthesis route for CDP-diacylglycerol that takes place in the endoplasmic reticulum. This second route may supplement this pathway. All membrane-localized enzymes are coloured dark green in the image. First, dihydroxyacetone phosphate (or glycerone phosphate) from glycolysis is used by the cytosolic enzyme glycerol-3-phosphate dehydrogenase [NAD(+)] to synthesize sn-glycerol 3-phosphate. Second, the mitochondrial outer membrane enzyme glycerol-3-phosphate acyltransferase esterifies an acyl-group to the sn-1 position of sn-glycerol 3-phosphate to form 1-acyl-sn-glycerol 3-phosphate (lysophosphatidic acid or LPA). Third, the enzyme 1-acyl-sn-glycerol-3-phosphate acyltransferase converts LPA into phosphatidic acid (PA or 1,2-diacyl-sn-glycerol 3-phosphate) by esterifying an acyl-group to the sn-2 position of the glycerol backbone. PA is then transferred to the inner mitochondrial membrane to continue cardiolipin synthesis. Fourth, magnesium-dependent phosphatidate cytidylyltransferase catalyzes the conversion of PA into CDP-diacylglycerol. Fifth, CDP-diacylglycerol--glycerol-3-phosphate 3-phosphatidyltransferase synthesizes phosphatidylglycerophosphate (PGP). Sixth, phosphatidylglycerophosphatase and protein-tyrosine phosphatase dephosphorylates PGP to form phosphatidylglycerol (PG). Last, cardiolipin synthase catalyzes the synthesis of cardiolipin by transferring a phosphatidyl group from a second CDP-diacylglycerol to PG. It requires a divalent metal cation cofactor.

Proteins:
Glycerol-3-phosphate dehydrogenase [NAD(+)], cytoplasmic (Gpd1, P13707); Glycerol-3-phosphate dehydrogenase [NAD(+)], cytoplasmic (Gpd1, Q5DTS5); 1-Acyl-sn-glycerol-3-phosphate acyltransferase epsilon (Agpat5, Q9D1E8); 1-acyl-sn-glycerol-3-phosphate acyltransferase epsilon (Agpat5, Q8CGN6); Phosphatidate cytidylyltransferase 2 (Cds2, Q99L43); Phosphatidate cytidylyltransferase 2 (Cds2, Q6NSU1); CDP-diacylglycerol--glycerol-3-phosphate 3-phosphatidyltransferase, mitochondrial (Pgs1, Q8BHF7); CDP-diacylglycerol--glycerol-3-phosphate 3-phosphatidyltransferase, mitochondrial (Pgs1, Q8R4R7); Phosphatidylglycerophosphatase and protein-tyrosine phosphatase 1 (Ptpmt1, Q66GT5); Phosphatidylglycerophosphatase and protein-tyrosine phosphatase 1 (Ptpmt1, Q9D622); Glycerol-3-phosphate acyltransferase; Cardiolipin synthase

Genes in the diagram:
Gpam, Crls1

Metabolites:
Coenzyme A; Cytidine monophosphate; Cytidine triphosphate; Dihydroxyacetone phosphate; Eicosatrienoyl-CoA; Glycerol 3-phosphate; Hydrogen Ion; NAD; NADH; PG(16:0/16:0); Phosphate; Pyrophosphate; Tetradecanoyl-CoA ; Water

Reactions among these elements:
1. Dihydroxyacetone phosphate + NADH => Glycerol 3-phosphate + NAD; catalysed by Glycerol-3-phosphate dehydrogenase [NAD(+)], cytoplasmic (Gpd1)

References:
PMID 3027100, PMID 3755721, PMID 3015943, PMID 1721057, PMID 16682971, PMID 16141072